AGORA2 Escherichia coli P0299438 10: Glyoxylate and dicarboxylate metabolism
Organism: Escherichia coli P0299438 10
17 reactions and 25 genes.

1. Formate Dehydrogenase, EC 1.2.1.2
   Formate + NAD+ -> CO2 + NADH  (cytosol)
   Genes: ECP029943810_RS08165 or (ECP029943810_RS08150 or ECP029943810_RS08155) or ECP029943810_RS08160 or ECP029943810_RS08280 or ECP029943810_RS21515 or ECP029943810_RS21505 or ECP029943810_RS21510 or ECP029943810_RS21525
   Rhea 15988; KEGG R00519; MetaNetX MNXR99475

2. Glycolaldehyde dehydrogenase, EC 1.2.1.21
   glycolaldehyde + H2O + NAD+ <-> glycolate + 2 H+ + NADH  (cytosol)
   Genes: ECP029943810_RS07815
   MetaNetX MNXR2565

3. Glycolate oxidase, EC 1.1.3.15
   glycolate + O2 -> glyoxylate + Hydrogen peroxide  (cytosol)
   Genes: ECP029943810_RS16480 and unknown gene
   Rhea 25314; KEGG R00475; MetaNetX MNXR100338

4. glyoxalate carboligase, EC 4.1.1.47
   2 glyoxylate + H+ -> 2-Hydroxy-3-oxopropanoate + CO2  (cytosol)
   Genes: ECP029943810_RS02665
   MetaNetX MNXR2736

5. hydroxypyruvate isomerase, EC 5.3.1.22
   3-hydroxypyruvate <-> 2-Hydroxy-3-oxopropanoate  (cytosol)
   Genes: ECP029943810_RS02670 or ECP029943810_RS15160
   MetaNetX MNXR3014

6. tartronate semialdehyde reductase irreversible
   2-Hydroxy-3-oxopropanoate + H+ + NADH -> D-glycerate + NAD+  (cytosol)
   Genes: ECP029943810_RS17235 or ECP029943810_RS02675

7. tartronate semialdehyde reductase, NADP, EC 1.1.1.60
   2-Hydroxy-3-oxopropanoate + H+ + NADPH <-> D-glycerate + NADP+  (cytosol)
   Genes: ECP029943810_RS17235 or ECP029943810_RS02675
   MetaNetX MNXR6034

8. Glyoxylate synthase, reversible, EC 2.3.3.9
   CoA + H+ + L-malate <-> Acetyl-CoA + glyoxylate + H2O  (cytosol)
   Genes: 1116045.3.3288_45.peg or 1116045.3.4402_44.peg
   MetaNetX MNXR3388

9. Glycolate oxidase, EC 1.1.3.15
   glycolate + Ubiquinone-8 -> glyoxylate + Ubiquinol-8  (cytosol)
   Genes: ECP029943810_RS16475 and ECP029943810_RS16470 and ECP029943810_RS16480
   MetaNetX MNXR55600

10. Glycolate oxidase, EC 1.1.3.15
   glycolate + Menaquinone 8 -> glyoxylate + Menaquinol 8  (cytosol)
   Genes: ECP029943810_RS16475 and ECP029943810_RS16470 and ECP029943810_RS16480
   MetaNetX MNXR69173

11. Glycolate oxidase, EC 1.1.3.15
   2-Demethylmenaquinone 8 + glycolate -> 2-Demethylmenaquinol 8 + glyoxylate  (cytosol)
   Genes: ECP029943810_RS16480 and ECP029943810_RS16470 and ECP029943810_RS16475
   MetaNetX MNXR69174

12. lacaldehyde reductase (S-propane-1,2-diol forming), EC 1.1.1.77
   H+ + (S)-lactaldehyde + NADH <-> (S)-propane-1,2-diol + NAD+  (cytosol)
   Genes: ECP029943810_RS15485
   Rhea 15936; KEGG R02258; MetaNetX MNXR95714

13. Phosphoglycolate Phosphatase, EC 3.1.3.18
   2-phosphonatoglycolate(3-) + H2O -> glycolate + phosphate  (cytosol)
   Genes: ECP029943810_RS18635
   MetaNetX MNXR4193

14. (R,R)-tartrate carboxy-lyase (D-glycerate-forming), irreversible
   H+ + L-tartrate -> CO2 + D-glycerate  (cytosol)
   Genes: ECP029943810_RS10045 and ECP029943810_RS10045

15. L(+)-tartrate dehydratase, EC 4.2.1.32
   L-tartrate -> H2O + Oxaloacetate  (cytosol)
   Genes: ECP029943810_RS16935 or ECP029943810_RS16930
   MetaNetX MNXR8544

16. tartrate dehydrogenase, EC 1.1.1.93
   NAD+ + L-tartrate <-> H+ + NADH + Oxaloglycolate  (cytosol)
   Genes: ECP029943810_RS10045 and ECP029943810_RS10045
   MetaNetX MNXR93883

17. meso-Tartaric acid:NAD+ oxidoreductase, EC 1.1.1.93
   NAD+ + meso-Tartrate <-> H+ + NADH + Oxaloglycolate  (cytosol)
   Genes: ECP029943810_RS10045 and ECP029943810_RS10045
   MetaNetX MNXR7120